# Glycerophospholipid metabolism - Rhizobium sp. C104
KEGG pathway rhic00564
Organism: Rhizobium sp. C104 (Prokaryotes > Bacteria > Alphaproteobacteria > Rhizobium)
Genes are placed on KEGG's reference pathway by orthology. The organism may not use every step.
Only part of this genome's gene assignments is listed here.
Class: Metabolism > Lipid metabolism

[Phosphatidylcholine (PC) biosynthesis, PE => PC (module M00091, complete in this genome)]
1. Phosphatidylethanolamine => Phosphatidyl-N-methylethanolamine. S-Adenosyl-L-methionine + Phosphatidylethanolamine <=> S-Adenosyl-L-homocysteine + Phosphatidyl-N-methylethanolamine (R02056, EC 2.1.1.17). Catalysed by phosphatidylethanolamine/phosphatidyl-N-methylethanolamine N-methyltransferase: MF410_12680, MF410_17585.
2. Phosphatidyl-N-methylethanolamine => Phosphatidyl-N-dimethylethanolamine. S-Adenosyl-L-methionine + Phosphatidyl-N-methylethanolamine <=> S-Adenosyl-L-homocysteine + Phosphatidyl-N-dimethylethanolamine (R03424, EC 2.1.1.71). Catalysed by phosphatidylethanolamine/phosphatidyl-N-methylethanolamine N-methyltransferase: MF410_12680, MF410_17585.
3. Phosphatidyl-N-dimethylethanolamine => Phosphatidylcholine. S-Adenosyl-L-methionine + Phosphatidyl-N-dimethylethanolamine <=> S-Adenosyl-L-homocysteine + Phosphatidylcholine (R01320, EC 2.1.1.71). Catalysed by phosphatidylethanolamine/phosphatidyl-N-methylethanolamine N-methyltransferase: MF410_12680, MF410_17585.

[Further reactions]
- CDP-diacylglycerol => Phosphatidylcholine. CDP-diacylglycerol + Choline <=> CMP + Phosphatidylcholine (R05794, EC 2.7.8.24). Catalysed by phosphatidylcholine synthase: pcs (MF410_08285).

[Modules complete in this genome]
- Phosphatidylcholine (PC) biosynthesis, PE => PC (M00091)
